# Cardiolipin Biosynthesis CL(10:0/a-15:0/a-15:0/17:0) (PW181415)

Organism: Homo sapiens
Category: Metabolic

## Summary
Cardiolipin (CL) is an important component of the inner mitochondrial membrane where it constitutes about 20% of the total lipid composition. It is essential for the optimal function of numerous enzymes that are involved in mitochondrial energy metabolism (Wikipedia). Cardiolipin biosynthesis occurs mainly in the mitochondria, but there also exists an alternative synthesis route for CDP-diacylglycerol that takes place in the endoplasmic reticulum. This second route may supplement this pathway. All membrane-localized enzymes are coloured dark green in the image. First, dihydroxyacetone phosphate (or glycerone phosphate) from glycolysis is used by the cytosolic enzyme glycerol-3-phosphate dehydrogenase [NAD(+)] to synthesize sn-glycerol 3-phosphate. Second, the mitochondrial outer membrane enzyme glycerol-3-phosphate acyltransferase esterifies an acyl-group to the sn-1 position of sn-glycerol 3-phosphate to form 1-acyl-sn-glycerol 3-phosphate (lysophosphatidic acid or LPA). Third, the enzyme 1-acyl-sn-glycerol-3-phosphate acyltransferase converts LPA into phosphatidic acid (PA or 1,2-diacyl-sn-glycerol 3-phosphate) by esterifying an acyl-group to the sn-2 position of the glycerol backbone. PA is then transferred to the inner mitochondrial membrane to continue cardiolipin synthesis. Fourth, magnesium-dependent phosphatidate cytidylyltransferase catalyzes the conversion of PA into CDP-diacylglycerol. Fifth, CDP-diacylglycerol--glycerol-3-phosphate 3-phosphatidyltransferase synthesizes phosphatidylglycerophosphate (PGP). Sixth, phosphatidylglycerophosphatase and protein-tyrosine phosphatase dephosphorylates PGP to form phosphatidylglycerol (PG). Last, cardiolipin synthase catalyzes the synthesis of cardiolipin by transferring a phosphatidyl group from a second CDP-diacylglycerol to PG. It requires a divalent metal cation cofactor.

## Proteins
Glycerol-3-phosphate dehydrogenase [NAD(+)], cytoplasmic (GPD1, P21695); 1-Acyl-sn-glycerol-3-phosphate acyltransferase epsilon (AGPAT5, Q9NUQ2); Phosphatidate cytidylyltransferase 2 (CDS2, O95674); CDP-diacylglycerol--glycerol-3-phosphate 3-phosphatidyltransferase, mitochondrial (PGS1, Q32NB8); Phosphatidylglycerophosphatase and protein-tyrosine phosphatase 1 (PTPMT1, Q8WUK0); Cardiolipin synthase (CRLS1, Q9UJA2); Glycerol-3-phosphate acyltransferase

## Genes in the diagram
GPAM

## Metabolites
Anteisopentadecanoyl-CoA; Coenzyme A; Cytidine monophosphate; Cytidine triphosphate; Decanoyl-CoA; Dihydroxyacetone phosphate; Glycerol 3-phosphate; Hydrogen Ion; LysoPA(10:0/0:0); NAD; NADH; PA(10:0/a-15:0); PG(16:0/16:0); Phosphate; Pyrophosphate; Water

## Reactions among these elements
1. Dihydroxyacetone phosphate + NADH => Glycerol 3-phosphate + NAD; catalyst: Glycerol-3-phosphate dehydrogenase [NAD(+)], cytoplasmic (GPD1)
2. Decanoyl-CoA + Glycerol 3-phosphate => Coenzyme A + LysoPA(10:0/0:0); catalyst: Glycerol-3-phosphate acyltransferase (GPAM), glycerol-3-phosphate acyltransferase
3. LysoPA(10:0/0:0) + Anteisopentadecanoyl-CoA => Coenzyme A + PA(10:0/a-15:0); catalyst: 1-Acyl-sn-glycerol-3-phosphate acyltransferase epsilon

## References
PMID 16678169, PMID 21173190, PMID 22409430, PMID 18238778, PMID 16460752